One subsystem of EMBL GEMs Culturomica massiliensis Marseille P2698, a genome-scale metabolic model of Culturomica massiliensis Marseille P2698: 46 reactions and 20 genes.
The model file names no subsystems; reactions are grouped by the subsystem or pathway that their identifiers have in BiGG, VMH, KEGG or MetaCyc, so a group may be only a fragment of its pathway.

1. 3-deoxy -D-manno-octulosonic -acid 8-phosphate synthase, EC 2.5.1.55
   D-Arabinose 5-phosphate + H2O + Phosphoenolpyruvate => 3-Deoxy-D-manno-octulosonate 8-phosphate + Phosphate  (cytosol)
   Genes: WP_021986724.1

2. 3-deoxy-manno-octulosonate-8-phosphatase, EC 3.1.3.45
   H2O + 3-Deoxy-D-manno-octulosonate 8-phosphate => 3-Deoxy-D-manno-2-octulosonate + Phosphate  (cytosol)
   Genes: WP_021988736.1

3. 3-deoxy-manno-octulosonate cytidylyltransferase, EC 2.7.7.38
   CTP + 3-Deoxy-D-manno-2-octulosonate => CMP-3-deoxy-D-manno-octulosonate + Diphosphate  (cytosol)
   Genes: WP_068691517.1

4. 3-deoxy-D-manno-octulosonic acid transferase, EC 2.4.99.12
   CMP-3-deoxy-D-manno-octulosonate + 2,3,2'3'-Tetrakis(beta-hydroxymyristoyl)-D-glucosaminyl-1,6-beta-D-glucosamine 1,4'-bisphosphate => CMP + H+ + KDO-lipid IV(A)  (cytosol)
   Genes: WP_068691740.1

5. 3-deoxy-D-manno-octulosonic acid transferase, EC 2.4.99.13
   CMP-3-deoxy-D-manno-octulosonate + KDO-lipid IV(A) => CMP + H+ + KDO(2)-lipid IV(A)  (cytosol)
   Genes: WP_068691740.1

6. Endotoxin Synthesis (lauroyl transferase), EC 2.3.1.241
   Dodecanoyl-ACP (n-C12:0ACP) + KDO(2)-lipid IV(A) => Acyl carrier protein + KDO(2)-lipid IV(A) with laurate  (cytosol)
   Genes: WP_021988275.1

7. UDP-N-acetylglucosamine acyltransferase, EC 2.3.1.129
   (R)-3-Hydroxytetradecanoyl-[acyl-carrier protein] + UDP-N-acetyl-D-glucosamine <=> Acyl carrier protein + UDP-3-O-(3-hydroxytetradecanoyl)-N-acetylglucosamine  (cytosol)
   Genes: WP_021987437.1 or WP_021988232.1 or (WP_009137766.1 and WP_021988232.1)

8. UDP-3-O-acetylglucosamine deacetylase, EC 3.5.1.108
   H2O + UDP-3-O-(3-hydroxytetradecanoyl)-N-acetylglucosamine => Acetate + UDP-3-O-(3-hydroxytetradecanoyl)-D-glucosamine  (cytosol)
   Genes: WP_021987436.1

9. UDP-3-O-(3-hydroxymyristoyl)glucosamine acyltransferase, EC 2.3.1.191
   (R)-3-Hydroxytetradecanoyl-[acyl-carrier protein] + UDP-3-O-(3-hydroxytetradecanoyl)-D-glucosamine => Acyl carrier protein + H+ + UDP-2,3-bis(3-hydroxytetradecanoyl)glucosamine  (cytosol)
   Genes: WP_021987435.1

10. Lipid A disaccaride synthase, EC 2.4.1.182
   2,3-Bis(3-hydroxytetradecanoyl)-beta-D-glucosaminyl 1-phosphate + UDP-2,3-bis(3-hydroxytetradecanoyl)glucosamine => H+ + Lipid A Disaccharide + UDP  (cytosol)
   Genes: WP_068688462.1

11. Tetraacyldisaccharide 4'kinase, EC 2.7.1.130
   ATP + Lipid A Disaccharide => ADP + H+ + 2,3,2'3'-Tetrakis(beta-hydroxymyristoyl)-D-glucosaminyl-1,6-beta-D-glucosamine 1,4'-bisphosphate  (cytosol)
   Genes: WP_021989085.1

12. UDP-sugar hydrolase, EC 3.6.1.54
   H2O + UDP-2,3-bis(3-hydroxytetradecanoyl)glucosamine => 2 H+ + 2,3-Bis(3-hydroxytetradecanoyl)-beta-D-glucosaminyl 1-phosphate + UMP  (cytosol)
   Genes: WP_068691600.1

13. Endotoxin Synthesis (myristoyl transferase), EC 2.3.1.243
   KDO(2)-lipid IV(A) with laurate + Myristoyl-ACP (n-C14:0ACP) => Acyl carrier protein + KDO(2)-lipid (A)  (cytosol)

14. Heptosyltransferase I (LPS core synthesis), EC 2.4
   ADP-L-glycero-D-manno-heptose + KDO(2)-lipid (A) => ADP + H+ + Heptosyl-kdo2-lipidA  (cytosol)

15. Heptosyltransferase II (LPS core synthesis), EC 2
   ADP-L-glycero-D-manno-heptose + Heptosyl-kdo2-lipidA => ADP + H+ + Heptosyl-heptosyl-kdo2-lipidA  (cytosol)
   Genes: WP_021987571.1

16. LPS heptose kinase I (LPS core synthesis)
   ATP + Heptosyl-heptosyl-kdo2-lipidA => ADP + H+ + Phospho-heptosyl-heptosyl-kdo2-lipidA  (cytosol)

17. Heptosyltransferase III (LPS core synthesis)
   ADP-L-glycero-D-manno-heptose + Phospho-heptosyl-heptosyl-kdo2-lipidA => ADP + H+ + Heptosyl-phospho-heptosyl-heptosyl-kdo2-lipidA  (cytosol)

18. LPS heptose kinase II (LPS core synthesis)
   ATP + Heptosyl-phospho-heptosyl-heptosyl-kdo2-lipidA => ADP + H+ + Phospho-heptosyl-phospho-heptosyl-heptosyl-kdo2-lipidA  (cytosol)

19. 3-deoxy-D-manno-octulosonic acid transferase III (LPS core biosynthesis)
   CMP-3-deoxy-D-manno-octulosonate + Phospho-heptosyl-phospho-heptosyl-heptosyl-kdo2-lipidA => CMP + H+ + Kdo-phospho-heptosyl-phospho-heptosyl-heptosyl-kdo2-lipidA  (cytosol)

20. Rhamnosyltransferase I (LPS core biosynthesis)
   DTDP-L-rhamnose + Kdo-phospho-heptosyl-phospho-heptosyl-heptosyl-kdo2-lipidA => DTDP + H+ + Inner core oligosaccharide lipid A (E coli)  (cytosol)

21. Glucosyltransferase I (LPS core synthesis)
   Inner core oligosaccharide lipid A (E coli) + UDPglucose => Glucosyl-inner core oligosaccharide lipid A + H+ + UDP  (cytosol)

22. Galactosyltransferase I (LPS core synthesis)
   Glucosyl-inner core oligosaccharide lipid A + UDPglucose => Galactosyl-glucosyl-inner core oligosaccharide lipid A + H+ + UDP  (cytosol)

23. Glucosyltransferase II (LPS core synthesis)
   Galactosyl-glucosyl-inner core oligosaccharide lipid A + UDPglucose => Glucosyl-galactosyl-glucosyl-inner core oligosaccharide lipid A + H+ + UDP  (cytosol)

24. Glucosyltransferase III (LPS core synthesis)
   Glucosyl-galactosyl-glucosyl-inner core oligosaccharide lipid A + UDPglucose => Glucosyl-glucosyl-galactosyl-glucosyl-inner core oligosaccharide lipid A + H+ + UDP  (cytosol)

25. Heptosyltransferase IV (LPS core synthesis), EC 2.4.1.56
   ADP-L-glycero-D-manno-heptose + Glucosyl-glucosyl-galactosyl-glucosyl-inner core oligosaccharide lipid A => ADP + Core oligosaccharide lipid A + H+  (cytosol)

26. Core oligosaccharide lipid A transport via ABC system (periplasm)
   ATP [cytosol] + Core oligosaccharide lipid A [cytosol] + H2O [cytosol] => ADP [cytosol] + H+ [cytosol] + Phosphate [cytosol] + Core oligosaccharide lipid A [periplasm]
   Genes: WP_068690964.1

27. O16 anitgen (x4) ligase (periplasm)
   Core oligosaccharide lipid A + (O16 antigen)x4 undecaprenyl diphosphate => H+ + (O16 antigen)x4 core oligosaccharide lipid A + Undecaprenyl diphosphate  (periplasm)

28. O16 antigen (x4) core oligosaccharide lipid A transport (periplasm to extracellular)
   (O16 antigen)x4 core oligosaccharide lipid A [periplasm] => (O16 antigen)x4 core oligosaccharide lipid A [extracellular space]

29. Lipid A transport via ABC system (periplasm)
   ATP [cytosol] + H2O [cytosol] + KDO(2)-lipid (A) [cytosol] => ADP [cytosol] + H+ [cytosol] + Phosphate [cytosol] + KDO(2)-lipid (A) [periplasm]
   Genes: WP_021988838.1 or WP_068690964.1

30. Phosphoethanolamine transferase (c-C16:1)
   KDO(2)-lipid (A) + Phosphatidylethanolamine (dihexadec-9enoyl, n-C16:1) => 1,2-Diacyl-sn-glycerol (dihexadec-9-enoyl, n-C16:1) + Phosphoethanolamine KDO(2)-lipid (A)  (periplasm)
   Genes: WP_068689153.1

31. Phosphoethanolamine lipid A transport via vector (periplasm to extracellular)
   Phosphoethanolamine KDO(2)-lipid (A) [periplasm] => Phosphoethanolamine KDO(2)-lipid (A) [extracellular space]

32. Phosphoethanolamine transferase (c-C16:1)
   KDO(2)-lipid (A) + Phosphatidylethanolamine (dioctadec-11-enoyl, n-C18:1) => 1,2-Diacyl-sn-glycerol (dioctadec-11-enoyl, n-C18:1) + Phosphoethanolamine KDO(2)-lipid (A)  (periplasm)
   Genes: WP_068689153.1

33. Rhamanosyl-N-acetylglucosamyl-undecaprenyl diphosphate O-acetyltransferase (LPS O16 antigen biosynthesis)
   Acetyl-CoA + Rhamanosyl-N-acetylglucosamyl-undecaprenyl diphosphate => O-acetyl-rhamanosyl-N-acetylglucosamyl-undecaprenyl diphosphate + CoA  (cytosol)

34. Glucosyltransferase I (LPS O16 antigen biosynthesis)
   O-acetyl-rhamanosyl-N-acetylglucosamyl-undecaprenyl diphosphate + UDPglucose => Glucosyl-O-acetyl-rhamanosyl-N-acetylglucosamyl-undecaprenyl diphosphate + H+ + UDP  (cytosol)

35. Galactofuranosyltransferase (LPS O16 antigen biosynthesis)
   Glucosyl-O-acetyl-rhamanosyl-N-acetylglucosamyl-undecaprenyl diphosphate + UDP-D-galacto-1,4-furanose => Galactofuranosyl-glucosyl-O-acetyl-rhamanosyl-N-acetylglucosamyl-undecaprenyl diphosphate + H+ + UDP  (cytosol)
   Genes: WP_021987576.1

36. Glucosyltransferase II (LPS O16 antigen biosynthesis)
   Galactofuranosyl-glucosyl-O-acetyl-rhamanosyl-N-acetylglucosamyl-undecaprenyl diphosphate + UDPglucose => H+ + O16 antigen undecaprenyl diphosphate + UDP  (cytosol)

37. O16 antigen (flippase, cytoplasm to periplasm)
   O16 antigen undecaprenyl diphosphate [cytosol] => O16 antigen undecaprenyl diphosphate [periplasm]
   Genes: WP_004303994.1

38. O16 antigen polymerase (periplasm)
   2 O16 antigen undecaprenyl diphosphate => H+ + (O16 antigen)x2 undecaprenyl diphosphate + Undecaprenyl diphosphate  (periplasm)

39. O16 antigen polymerase (periplasm)
   (O16 antigen)x2 undecaprenyl diphosphate + O16 antigen undecaprenyl diphosphate => H+ + (O16 antigen)x3 undecaprenyl diphosphate + Undecaprenyl diphosphate  (periplasm)

40. O16 antigen polymerase (periplasm)
   (O16 antigen)x3 undecaprenyl diphosphate + O16 antigen undecaprenyl diphosphate => H+ + (O16 antigen)x4 undecaprenyl diphosphate + Undecaprenyl diphosphate  (periplasm)

41. Sedoheptulose 7-phosphate isomerase, EC 5.3.1.28
   Sedoheptulose 7-phosphate => D-Glycero-D-manno-heptose 7-phosphate  (cytosol)

42. D-glycero-D-manno-heptose 7-phosphate kinase
   ATP + D-Glycero-D-manno-heptose 7-phosphate => ADP + D-Glycero-D-manno-heptose 1,7-bisphosphate + H+  (cytosol)

43. D-glycero-D-manno-heptose 1,7-bisphosphate phosphatase
   D-Glycero-D-manno-heptose 1,7-bisphosphate + H2O => D-Glycero-D-manno-heptose 1-phosphate + Phosphate  (cytosol)
   Genes: WP_021988763.1

44. D-glycero-D-manno-hepose 1-phosphate adenyltransferase, EC 2.7.7.70
   ATP + D-Glycero-D-manno-heptose 1-phosphate + H+ => ADP-D-glycero-D-manno-heptose + Diphosphate  (cytosol)

45. ADP-D-glycero-D-manno-heptose epimerase, EC 5.1.3.20
   ADP-D-glycero-D-manno-heptose => ADP-L-glycero-D-manno-heptose  (cytosol)

46. Undecaprenyl phosphate transport (cytoplasm to periplasm)
   Undecaprenyl phosphate [periplasm] => Undecaprenyl phosphate [cytosol]

Genes: WP_068690964.1, WP_021988275.1, WP_021988763.1, WP_021987571.1, WP_068691517.1, WP_021988736.1, WP_021986724.1, WP_021988838.1, WP_068688462.1, WP_068691740.1, WP_004303994.1, WP_021987576.1, WP_068689153.1, WP_021989085.1, WP_021987435.1, WP_021987437.1, WP_021988232.1, WP_009137766.1, WP_021987436.1, WP_068691600.1

Subsystem: Lipopolysaccharide Biosynthesis / Recycling